One subsystem of Lactobacillus helveticus strain M92 (Tjmoutinho/Lactobacillus), a genome-scale metabolic model of Lactobacillus helveticus: 6 reactions and 11 genes.
The model file names no subsystems; reactions are grouped by the subsystem or pathway that their identifiers have in BiGG, VMH, KEGG or MetaCyc, so a group may be only a fragment of its pathway.

- Pyruvate + D-methylmalonyl-CoA <-> Oxaloacetate + Propionyl-CoA in the cytosol. (S)-2-Methyl-3-oxopropanoyl-CoA:pyruvate carboxyltransferase (EC 2.1.3.1), encoded by 1587_._159_._peg_._464.
- Pyruvate + Malonyl-CoA <-> Acetyl-CoA + Oxaloacetate in the cytosol. Malonyl-CoA:pyruvate carboxytransferase (EC 2.1.3.1), encoded by 1587_._159_._peg_._464.
- Phosphate + Propionyl-CoA <-> CoA + Propionyl phosphate in the cytosol. propanoyl-CoA:phosphate propanoyltransferase (EC 2.3.1.-, 2.3.1.222, 2.3.1.8), encoded by 1587_._159_._peg_._27.
- ATP + Propionate <-> ADP + Propionyl phosphate in the cytosol. ATP:propanoate phosphotransferase (EC 2.7.2.1, 2.7.2.15), encoded by 1587_._159_._peg_._1009 or 1587_._159_._peg_._1026 or 1587_._159_._peg_._1043 or 1587_._159_._peg_._1366 or 1587_._159_._peg_._854.
- NADP + CoA + 3-Oxopropanoate <-> NADPH + H+ + Malonyl-CoA in the cytosol. 3-oxopropanoate:NADP+ oxidoreductase (CoA-malonylating) (EC 1.2.1.-, 1.2.1.18, 1.2.1.75), encoded by 1587_._159_._peg_._1792.
- NAD + 2-Hydroxybutyrate <-> NADH + H+ + 2-Oxobutyrate in the cytosol. 2-Hydroxybutyrate:NAD+ oxidoreductase (EC 1.1.1.27), encoded by 1587_._159_._peg_._1278 or 1587_._159_._peg_._399 or 1587_._159_._peg_._917.

Subsystem: Propanoate metabolism